Methanothermobacter_A_sp_ (MetabioinfomicsLab/Sanguineti_2025_code): Fe(II) oxidation
Organism: an organism or community that the file does not name
13 reactions and 2 genes.

- H+ + NADH + Menaquinone 7 -> NAD + mql7 in the cytosol. quinone reductase (EC 1.6.5.3, 7.1.1.2), encoded by mca_mca_bin_63425_contig_56926_465_1508 and mca_mca_bin_63425_contig_96780_4048_1436.
- H+ + NADH + Q -> NAD + QH2 in the cytosol. NADH:ubiquinone oxidoreductase (EC 1.6.5.3, 7.1.1.2), encoded by mca_mca_bin_63425_contig_56926_465_1508 and mca_mca_bin_63425_contig_96780_4048_1436.
- 5 H+ [cytosol] + NADH [cytosol] + Ubiquinone-8 [cytosol] <-> NAD [cytosol] + 4 H+ [extracellular space] + Ubiquinol-8 [cytosol]. NADH dehydrogenase (ubiquinone-8 & 3 protons) (periplasm) (EC 1.6.5.3, 7.1.1.2), encoded by mca_mca_bin_63425_contig_56926_465_1508 and mca_mca_bin_63425_contig_96780_4048_1436.
- H+ + NADH + Ubiquinone-8 -> NAD + Ubiquinol-8 in the cytosol. dihydronicotinamide adenine dinucleotide-coenzyme Q reductase (EC 1.6.5.3, 7.1.1.2), encoded by mca_mca_bin_63425_contig_56926_465_1508 and mca_mca_bin_63425_contig_96780_4048_1436.
- H+ + NADH + Ubiquinone-6 -> NAD + Ubiquinol-6 in the cytosol. Complex I dehydrogenase (EC 1.6.5.3, 7.1.1.2), encoded by mca_mca_bin_63425_contig_56926_465_1508 and mca_mca_bin_63425_contig_96780_4048_1436.
- 5 H+ [cytosol] + NADH [cytosol] + Menaquinone 7 [cytosol] -> NAD [cytosol] + 4 H+ [extracellular space] + mql7 [cytosol]. NADH dehydrogenase (menaquinone-7 & 4 protons) (EC 1.6.5.3, 7.1.1.2), encoded by mca_mca_bin_63425_contig_56926_465_1508 and mca_mca_bin_63425_contig_96780_4048_1436.
- 5 H+ [cytosol] + NADH [cytosol] + methylmenaquinone 7 [cytosol] <-> NAD [cytosol] + 4 H+ [extracellular space] + methymenaquinol 7 [cytosol]. NADH dehydrogenase (methylmenaquinone-7 & 4 protons) (EC 1.6.5.3, 7.1.1.2), encoded by mca_mca_bin_63425_contig_56926_465_1508 and mca_mca_bin_63425_contig_96780_4048_1436.
- H+ + NADH + Menaquinone 8 -> NAD + Menaquinol 8 in the cytosol. NADH dehydrogenase (menaquinone-8 & 0 protons) (EC 1.6.5.3, 7.1.1.2), encoded by mca_mca_bin_63425_contig_56926_465_1508 and mca_mca_bin_63425_contig_96780_4048_1436.
- NAD [cytosol] + 3 H+ [extracellular space] + Menaquinol 8 [cytosol] -> 4 H+ [cytosol] + NADH [cytosol] + Menaquinone 8 [cytosol]. NADH dehydrogenase (menaquinone-8 & 3 protons) (periplasm) (EC 1.6.5.3, 7.1.1.2), encoded by mca_mca_bin_63425_contig_56926_465_1508 and mca_mca_bin_63425_contig_96780_4048_1436.
- 3 H+ [cytosol] + NADH [cytosol] + Menaquinone 8 [cytosol] -> NAD [cytosol] + 2 H+ [extracellular space] + Menaquinol 8 [cytosol]. NADH dehydrogenase (menaquinone-8 & 2 protons) (EC 1.6.5.3, 7.1.1.2), encoded by mca_mca_bin_63425_contig_56926_465_1508 and mca_mca_bin_63425_contig_96780_4048_1436.
- NAD [cytosol] + 3 H+ [extracellular space] + 2-Demethylmenaquinol 8 [cytosol] -> 4 H+ [cytosol] + NADH [cytosol] + 2-Demethylmenaquinone 8 [cytosol]. NADH dehydrogenase (demethylmenaquinone-8 & 3 protons) (periplasm) (EC 1.6.5.3, 7.1.1.2), encoded by mca_mca_bin_63425_contig_56926_465_1508 and mca_mca_bin_63425_contig_96780_4048_1436.
- H+ + NADH + 2-Demethylmenaquinone 8 -> NAD + 2-Demethylmenaquinol 8 in the cytosol. quinone reductase (EC 1.6.5.3, 7.1.1.2), encoded by mca_mca_bin_63425_contig_56926_465_1508 and mca_mca_bin_63425_contig_96780_4048_1436.
- 3.8 H+ [cytosol] + NADH [cytosol] + 2-Demethylmenaquinone 8 [cytosol] -> NAD [cytosol] + 2.8 H+ [extracellular space] + 2-Demethylmenaquinol 8 [cytosol]. NADH dehydrogenase (demethylmenaquinone-8 & 2.8 protons) (EC 1.6.5.3, 7.1.1.2), encoded by mca_mca_bin_63425_contig_56926_465_1508 and mca_mca_bin_63425_contig_96780_4048_1436.